One subsystem of Gut microbiome atlas model msp_0584, a genome-scale metabolic model of Eggerthella sp. CAG:298 (metagenomic species pangenome msp_0584): 7 reactions.
The model file names no subsystems; reactions are grouped by the subsystem or pathway that their identifiers have in BiGG, VMH, KEGG or MetaCyc, so a group may be only a fragment of its pathway.

1. Tryptamine:oxygen oxidoreductase(deaminating)(flavin-containing), EC 1.4.3.4, 1.4.3.6, 1.4.3.22
   H2O + O2 + Tryptamine -> NH3 + H2O2 + Indoleacetaldehyde  (cytosol)

2. Indole-3-acetaldehyde:NAD+ oxidoreductase, EC 1.2.1.3
   H2O + NAD + Indoleacetaldehyde -> NADH + 2 H+ + Indoleacetate  (cytosol)

3. 5-Hydroxytryptamine:oxygen, EC 1.4.3.4
   H2O + O2 + Serotonin -> NH3 + H2O2 + 5-Hydroxyindoleacetaldehyde  (cytosol)

4. 5-Hydroxyindoleacetaldehyde:NAD+ oxidoreductase, EC 1.2.1.3
   H2O + NAD + 5-Hydroxyindoleacetaldehyde -> NADH + 2 H+ + 5-Hydroxyindoleacetate  (cytosol)

5. 3-Hydroxykynurenamine:oxygen, EC 1.4.3.4
   O2 + 3-Hydroxykynurenamine -> NH3 + H2O2 + Quinoline-4,8-diol  (cytosol)

6. 5-Hydroxykynurenamine:oxygen, EC 1.4.3.4
   O2 + 5-Hydroxykynurenamine -> NH3 + H2O2 + Quinoline-4,6-diol  (cytosol)

7. Hydorogen-peroxide:hydrogen-peroxide oxidoreductase, EC 1.11.1.6
   4 O2 + 2 3-Hydroxyanthranilate -> 2 H2O2 + 2 O2- + Cinnavalininate  (cytosol)

Subsystem: Tryptophan metabolism